Reactions with no subsystem in Lactococcus garvieae (strain ATCC 49156 / DSM 6783 / NCIMB 13208 / YT-3) (part 1 of 4)
Subsystem of Path2Models BMID000000141281, a genome-scale metabolic model of Lactococcus garvieae (strain ATCC 49156 / DSM 6783 / NCIMB 13208 / YT-3). It holds 496 reactions and 243 genes.

1. Cystathionine L-homocysteine-lyase (deaminating) (MNXR14767_i), EC 4.4.1.8
   H2O + cystathionine ⇌ homocysteine zwitterion + NH4(+) + pyruvate  (intracellular)
   Genes: LCGT_0604 or LCGT_0984
   KEGG R01285

2. MNXR20390_i, EC 2.1.2.10
   a [glycine-cleavage complex H protein] N6-aminomethyldihydrolipoyl-L-lysine + (6S)-5,6,7,8-tetrahydrofolate ⇌ a [glycine-cleavage complex H protein] N6-dihydrolipoyl-L-lysine + NH4(+) + (6R)-5,10-methylenetetrahydrofolate  (intracellular)

3. MNXR23378_i, EC 1.8.1.4
   H(+) + NADH(2-) + a [glycine-cleavage complex H protein] N6-lipoyl-L-lysine ⇌ a [glycine-cleavage complex H protein] N6-dihydrolipoyl-L-lysine + NAD(+)  (intracellular)
   Genes: MetaCyc_GH14_37_MONOMER or MetaCyc_GH14_38_MONOMER or MetaCyc_GH14_39_MONOMER or MetaCyc_GH14_40_MONOMER

4. pyruvate:NAD+ 2-oxidoreductase (CoA-acetylating) (MNXR4132_i), EC 1.2.1.-, 1.2.1.51, 1.2.4.1, 1.8.1.4, 2.3.1.12
   CoA + pyruvate + NAD(+) ⇌ NADH(2-) + CO(2) + acetyl-CoA(4-)  (intracellular)
   Genes: LCGT_0029 or LCGT_0030 or LCGT_0031 or LCGT_0032 or LCGT_0355 or MetaCyc_GH14_37_MONOMER
   KEGG R00209

5. Acetyl-CoA:carbon-dioxide ligase (ADP-forming) (MNXR48676_i), EC 6.4.1.2
   acetyl-CoA(4-) + Carboxybiotin-carboxyl-carrier protein ⇌ malonyl-CoA(5-) + Holo-[carboxylase]  (intracellular)
   Genes: LCGT_0518 or LCGT_0520 or LCGT_0522 or LCGT_0523
   KEGG R04386

6. biotin-carboxyl-carrier-protein:carbon-dioxide ligase (ADP-forming) (MNXR48675_i), EC 6.3.4.14
   ATP + bicarbonate + Holo-[carboxylase] ⇌ Carboxybiotin-carboxyl-carrier protein + ADP + phosphate  (intracellular)
   Genes: LCGT_0520 or LCGT_0518 or LCGT_0522 or LCGT_0523
   KEGG R04385

7. MNXR63875_i, EC 6.4.1.2
   a biotinylated [BCCP dimer] + malonyl-CoA ⇌ a carboxylated-biotinylated [BCCP dimer] + acetyl-CoA(4-)  (intracellular)

8. MNXR20175_i, EC 6.3.4.14
   H(+) + a carboxylated-biotinylated [BCCP dimer] + ADP + phosphate ⇌ ATP + bicarbonate + a biotinylated [BCCP dimer]  (intracellular)
   Genes: MetaCyc_GH14_533_MONOMER

9. MNXR62331_i, EC 1.2.1.27
   H(+) + NADH(2-) + bicarbonate + propanoyl-CoA ⇌ CoA + H2O + NAD(+) + (S)-methylmalonate semialdehyde  (intracellular)

10. RXN-14056
   (R)-methylmalonate-semialdehyde ⇌ (S)-methylmalonate semialdehyde  (intracellular)

11. 2-Oxoglutarate dehydrogenase complex (MNXR595_i), EC 1.2.1.52, 1.2.4.2, 1.8.1.4, 2.3.1.61
   CoA + 2-oxoglutarate + NAD(+) ⇌ NADH(2-) + CO(2) + succinyl-CoA(5-)  (intracellular)
   Genes: LCGT_0029
   KEGG R08549

12. 2-oxoglutarate:[dihydrolipoyllysine-residue succinyltransferase]-lipoyllysine 2-oxidoreductase (decarboxylating, acceptor-succinylating) (MNXR48458_i), EC 1.2.4.2
   2 H(+) + 2-oxoglutarate + Enzyme N6-(lipoyl)lysine ⇌ CO(2) + [Dihydrolipoyllysine-residue succinyltransferase] S-succinyldihydrolipoyllysine  (intracellular)
   Genes: LCGT_0029
   KEGG R01700

13. MNXR37881_i, EC 2.3.1.41
   CO(2) + a 3-oxo-octanoyl-[acp] + holo-[acyl-carrier protein] ⇌ a malonyl-[acp] + a hexanoyl-[acp]  (intracellular)

14. MNXR37880_i, EC 2.3.1.41
   CO(2) + a 3-oxo-hexanoyl-[acp] + holo-[acyl-carrier protein] ⇌ a butyryl-[acp] + a malonyl-[acp]  (intracellular)

15. MNXR23948_i, EC 1.3.1.9
   H(+) + NADH(2-) + a crotonyl-[acp] ⇌ a butyryl-[acp] + NAD(+)  (intracellular)

16. MNXR23862_i, EC 1.3.1.39
   H(+) + NADPH + a crotonyl-[acp] ⇌ NADP(+) + a butyryl-[acp]  (intracellular)
   Genes: MetaCyc_GH14_1602_MONOMER

17. MNXR22342_i, EC 1.1.1.145
   H(+) + NADPH + 3-[(3aS,4S,7aS)-7a-methyl-1,5-dioxo-octahydro-1H-inden-4-yl]propanoyl-CoA ⇌ 5-hydroxy-3-[(3aS,4S,5R,7aS)-7a-methyl-1,5-dioxo-octahydro-1H-inden-4-yl]propanoyl-CoA + NADP(+)  (intracellular)

18. MNXR62680_i, EC 1.3.99.-
   AH2 + (2E)-3-[(3aS,4S,5R,7aS)-5-hydroxy-7a-methyl-1-oxo-octahydro-1H-inden-4-yl]prop-2-enoyl-CoA ⇌ 5-hydroxy-3-[(3aS,4S,5R,7aS)-7a-methyl-1,5-dioxo-octahydro-1H-inden-4-yl]propanoyl-CoA + an oxidized electron acceptor  (intracellular)

19. succinate:acceptor oxidoreductase (MNXR56677_i), EC 1.3.99.1
   AH2 + fumarate(2-) ⇌ succinate(2-) + an oxidized electron acceptor  (intracellular)
   Genes: LCGT_1212
   KEGG R00412

20. MNXR63289_i
   H(+) + 2-acetyllactate + an oxidized electron acceptor ⇌ CO(2) + butane-2,3-dione + AH2  (intracellular)

21. MNXR57578_i, EC 4.1.99.19
   2 H(+) + 2-iminoacetate + 5'-deoxyadenosine + L-methionine zwitterion + 4-methylphenol + an oxidized electron acceptor ⇌ S-adenosyl-L-methionine + AH2 + L-tyrosine zwitterion  (intracellular)

22. MNXR62000_i
   pyruvate + AH2 ⇌ (S)-lactate + an oxidized electron acceptor  (intracellular)
   Genes: MetaCyc_GH14_177_MONOMER or MetaCyc_GH14_1335_MONOMER

23. NADH:acceptor oxidoreductase (MNXR56309_i), EC 1.6.99.3, 1.6.99.5
   H(+) + NADH(2-) + an oxidized electron acceptor ⇌ AH2 + NAD(+)  (intracellular)
   Genes: MetaCyc_GH14_712_MONOMER or MetaCyc_GH14_897_MONOMER
   KEGG R00281

24. MNXR62675_i, EC 1.2.1.-
   H(+) + NADH(2-) + propanoyl-CoA ⇌ CoA + NAD(+) + propanal  (intracellular)
   Genes: MetaCyc_GH14_1922_MONOMER

25. MNXR62045_i, EC 1.6.5.3
   5 H(+) + NADH(2-) + L-glutamine residue ⇌ 4 H(+) + an ubiquinol + NAD(+)  (intracellular)
   Genes: MetaCyc_GH14_712_MONOMER or MetaCyc_GH14_897_MONOMER

26. MNXR63906_i, EC 1.10.3.-
   4 H(+) + 2 H2O + 2 L-glutamine residue ⇌ 4 H(+) + 2 an ubiquinol + dioxygen  (intracellular)
   Genes: MetaCyc_GH14_1471_MONOMER or MetaCyc_GH14_1472_MONOMER

27. MNXR62587_i, EC 1.10.3.10, 1.10.3.11
   5 H(+) + 2 H2O + 2 L-glutamine residue ⇌ 5 H(+) + 2 an ubiquinol + dioxygen  (intracellular)
   Genes: MetaCyc_GH14_1471_MONOMER or MetaCyc_GH14_1472_MONOMER

28. MNXR61961_i, EC 1.1.5.2
   beta-D-glucose + L-glutamine residue ⇌ an ubiquinol + D-glucono-1,5-lactone  (intracellular)

29. MNXR62271_i, EC 1.1.5.5
   ethanol + L-glutamine residue ⇌ an ubiquinol + acetaldehyde  (intracellular)
   Genes: MetaCyc_GH14_204_MONOMER or MetaCyc_GH14_1434_MONOMER

30. MNXR63900_i, EC 1.1.5.3
   L-glutamine residue + sn-glycerol 3-phosphate(2-) ⇌ an ubiquinol + glycerone phosphate  (intracellular)
   Genes: MetaCyc_GH14_806_MONOMER or MetaCyc_GH14_1351_MONOMER

31. MNXR62394_i, EC 1.2.5.1
   H2O + pyruvate + L-glutamine residue ⇌ CO(2) + an ubiquinol + acetate  (intracellular)
   Genes: MetaCyc_GH14_959_MONOMER

32. MNXR63948_i, EC 1.3.5.2, 1.3.99.11
   (S)-dihydroorotate + L-glutamine residue ⇌ an ubiquinol + orotate  (intracellular)
   Genes: MetaCyc_GH14_1358_MONOMER or MetaCyc_GH14_1531_MONOMER

33. MNXR63912_i, EC 1.6.5.3, 1.6.5.9
   H(+) + NADH(2-) + L-glutamine residue ⇌ an ubiquinol + NAD(+)  (intracellular)
   Genes: MetaCyc_GH14_712_MONOMER or MetaCyc_GH14_897_MONOMER

34. MNXR37190_i, EC 1.1.1.17
   H(+) + NADH(2-) + beta-D-fructofuranose 6-phosphate(2-) ⇌ NAD(+) + D-mannitol 1-phosphate  (intracellular)
   Genes: MetaCyc_GH14_854_MONOMER

35. MNXR22552_i, EC 1.1.1.-
   NADH(2-) + CO(2) + D-ribulose 5-phosphate(2-) ⇌ 6-phosphonatooxy-D-gluconate + NAD(+)  (intracellular)

36. MNXR61443_i, EC 1.1.1.178
   H(+) + NADH(2-) + 2-methylacetoacetyl-CoA(4-) ⇌ 2-methyl-3-hydroxybutyryl-CoA + NAD(+)  (intracellular)
   Genes: MetaCyc_GH14_529_MONOMER

37. MNXR64201_i, EC 4.2.1.17
   H2O + 2-methylbut-2-enoyl-CoA ⇌ 2-methyl-3-hydroxybutyryl-CoA  (intracellular)
   Genes: MetaCyc_GH14_632_MONOMER

38. (S)-3-methyl-2-oxopentanoate:NAD+ 2-oxidoreductase (CoA-methylbutanoylating) (MNXR32040_i), EC 1.2.1.-, 1.2.1.25
   CoA + (S)-3-methyl-2-oxovalerate + NAD(+) ⇌ NADH(2-) + CO(2) + 2-methylbutanoyl-CoA  (intracellular)
   Genes: MetaCyc_GH14_38_MONOMER
   KEGG R03171

39. MNXR37192_i, EC 2.3.1.168
   2-methylbutanoyl-CoA + an [apo BCAA dehydrogenase E2 protein] N6-dihydrolipoyl-L-lysine ⇌ [lipoamide acyltransferase] N6-S-[2-methylbutanoyl]dihydrolipoyl-L-lysine + CoA  (intracellular)

40. MNXR20554_i, EC 1.2.4.4
   (S)-3-methyl-2-oxovalerate + an [apo BCAA dehydrogenase E2 protein] N6-lipoyl-L-lysine ⇌ [lipoamide acyltransferase] N6-S-[2-methylbutanoyl]dihydrolipoyl-L-lysine + CO(2)  (intracellular)

41. MNXR37315_i, EC 2.3.1.41
   a 3-oxo-cis-Δ7-tetradecenoyl-[acp] + CO(2) + holo-[acyl-carrier protein] ⇌ a cis-Δ5-dodecenoyl-[acp] + a malonyl-[acp]  (intracellular)

42. MNXR24132_i, EC 1.3.1.10
   H(+) + a trans-Δ3-cis-Δ5-dodecenoyl-[acp] + NADPH ⇌ a cis-Δ5-dodecenoyl-[acp] + NADP(+)  (intracellular)
   Genes: MetaCyc_GH14_1602_MONOMER

43. MNXR23864_i, EC 1.1.1.100
   H(+) + NADPH + a 3-oxo-hexanoyl-[acp] ⇌ an (R)-3-hydroxyhexanoyl-[acp] + NADP(+)  (intracellular)
   Genes: MetaCyc_GH14_529_MONOMER

44. MNXR23865_i, EC 4.2.1.59
   H2O + a trans hex-2-enoyl-[acp] ⇌ an (R)-3-hydroxyhexanoyl-[acp]  (intracellular)

45. MNXR64086_i, EC 1.1.1.100
   H(+) + a cis-delta17-3-oxo-C36:1-[acp] + NADPH ⇌ a cis-delta17-3-hydroxyC36:1-[acp] + NADP(+)  (intracellular)
   Genes: MetaCyc_GH14_529_MONOMER

46. MNXR62733_i, EC 1.1.1.100
   H(+) + NADPH + 3-oxo-eicosatrienoyl-CoA ⇌ NADP(+) + 3-hydroxy-eicosatrienoyl-CoA  (intracellular)
   Genes: MetaCyc_GH14_529_MONOMER

47. MNXR23861_i, EC 1.1.1.100
   H(+) + NADPH + an acetoacetyl-[acp] ⇌ NADP(+) + a (R)-3-hydroxybutanoyl-[acp]  (intracellular)
   Genes: MetaCyc_GH14_529_MONOMER

48. MNXR20006_i, EC 4.2.1.59
   H2O + a crotonyl-[acp] ⇌ a (R)-3-hydroxybutanoyl-[acp]  (intracellular)

49. MNXR64075_i, EC 1.1.1.100
   H(+) + a cis,cis-delta11,23-3-oxo-C42:2-[acp] + NADPH ⇌ a cis,cis-delta11,23-3-hydroxyC42:2-[acp] + NADP(+)  (intracellular)
   Genes: MetaCyc_GH14_529_MONOMER

50. MNXR23874_i, EC 1.1.1.100
   H(+) + NADPH + a 3-oxo-dodecanoyl-[acp] ⇌ a (R)-3-hydroxydodecanoyl-[acp] + NADP(+)  (intracellular)
   Genes: MetaCyc_GH14_529_MONOMER

51. MNXR23875_i, EC 4.2.1.59
   H2O + a trans dodec-2-enoyl-[acp] ⇌ a (R)-3-hydroxydodecanoyl-[acp]  (intracellular)

52. MNXR64058_i, EC 1.1.1.100
   H(+) + a cis,cis-delta5,17-3-oxo-C36:2-[acp] + NADPH ⇌ a cis,cis-delta5,17-3-hydroxyC36:2[acp] + NADP(+)  (intracellular)
   Genes: MetaCyc_GH14_529_MONOMER

53. MNXR64025_i, EC 1.1.1.100
   H(+) + a cis,cis-delta17,35-3-oxo-C54:2-[acp] + NADPH ⇌ a cis,cis-delta17,35-3-hydroxyC54:2-[acp] + NADP(+)  (intracellular)
   Genes: MetaCyc_GH14_529_MONOMER

54. MNXR23871_i, EC 1.1.1.100
   H(+) + NADPH + a 3-oxo-decanoyl-[acp] ⇌ NADP(+) + an (R)-3-hydroxydecanoyl-[acp]  (intracellular)
   Genes: MetaCyc_GH14_529_MONOMER

55. MNXR20342_i, EC 4.2.1.59
   H2O + a trans-Δ2-decenoyl-[acp] ⇌ an (R)-3-hydroxydecanoyl-[acp]  (intracellular)

56. MNXR64037_i, EC 1.1.1.100
   H(+) + a cis,cis-delta9,21-3-oxo-C40:2-[acp] + NADPH ⇌ a cis,cis-delta9,21-3-hydroxyC40:2-[acp] + NADP(+)  (intracellular)
   Genes: MetaCyc_GH14_529_MONOMER

57. MNXR23868_i, EC 1.1.1.100
   H(+) + NADPH + a 3-oxo-octanoyl-[acp] ⇌ a (R)-3-hydroxyoctanoyl-[acp] + NADP(+)  (intracellular)
   Genes: MetaCyc_GH14_529_MONOMER

58. MNXR20007_i, EC 4.2.1.59
   H2O + a trans oct-2-enoyl-[acp] ⇌ a (R)-3-hydroxyoctanoyl-[acp]  (intracellular)

59. MNXR24442_i, EC 1.1.1.100
   NADPH + a 3-oxo-behenoyl-[acp] ⇌ NADP(+) + a (R)-3-hydroxybehenoyl-[acp]  (intracellular)
   Genes: MetaCyc_GH14_529_MONOMER

60. MNXR24505_i, EC 4.2.1.-
   H2O + a trans-docos-2-enoyl-[acp] ⇌ a (R)-3-hydroxybehenoyl-[acp]  (intracellular)

61. MNXR64011_i, EC 1.1.1.100
   H(+) + a cis,cis-delta13,31-3-oxo-C50:2-[acp] + NADPH ⇌ a cis,cis-delta13,31-3-hydroxy C50:2-[acp] + NADP(+)  (intracellular)
   Genes: MetaCyc_GH14_529_MONOMER

62. MNXR23894_i
   H(+) + a cis-vaccen-2-enoyl-[acp] + NADPH ⇌ a cis-vaccenoyl-[acp] + NADP(+)  (intracellular)

63. MNXR37890_i, EC 3.1.2.14
   H(+) + cis-vaccenate + holo-[acyl-carrier protein] ⇌ a cis-vaccenoyl-[acp] + H2O  (intracellular)

64. MNXR24130_i, EC 1.1.1.100
   H(+) + a 3-oxo-cis-Δ5-dodecenoyl-[acp] + NADPH ⇌ a 3R-hydroxy cis Δ5-dodecenoyl-[acp] + NADP(+)  (intracellular)
   Genes: MetaCyc_GH14_529_MONOMER

65. MNXR24131_i, EC 4.2.1.59
   a trans-Δ3-cis-Δ5-dodecenoyl-[acp] + H2O ⇌ a 3R-hydroxy cis Δ5-dodecenoyl-[acp]  (intracellular)

66. MNXR23878_i, EC 1.1.1.100
   H(+) + NADPH + a 3-oxo-myristoyl-[acp] ⇌ NADP(+) + an (3R)-3-hydroxymyristoyl-[acp]  (intracellular)
   Genes: MetaCyc_GH14_529_MONOMER

67. MNXR23879_i, EC 4.2.1.59
   H2O + a trans tetradec-2-enoyl-[acp] ⇌ an (3R)-3-hydroxymyristoyl-[acp]  (intracellular)
   Genes: MetaCyc_GH14_532_MONOMER

68. MNXR64052_i, EC 1.1.1.100
   H(+) + a cis-delta7-3-oxo-C26:1-[acp] + NADPH ⇌ a cis-delta7-3-hydroxyC26:1-[acp] + NADP(+)  (intracellular)
   Genes: MetaCyc_GH14_529_MONOMER

69. MNXR64073_i, EC 1.1.1.100
   H(+) + a cis,cis-delta9,27-3-oxo-C46:2-[acp] + NADPH ⇌ a cis,cis-delta9,27-3-hydroxyC46:2-[acp] + NADP(+)  (intracellular)
   Genes: MetaCyc_GH14_529_MONOMER

70. MNXR64065_i, EC 1.1.1.100
   H(+) + a cis,cis-delta15,27-3-oxo-C46:2-[acp] + NADPH ⇌ a cis,cis-delta15,27-3-hydroxyC46:2-[acp] + NADP(+)  (intracellular)
   Genes: MetaCyc_GH14_529_MONOMER

71. MNXR64059_i, EC 1.1.1.100
   H(+) + a cis,cis-delta19,37-3-oxo-C56:2-[acp] + NADPH ⇌ a cis,cis-delta19,37-3-hydroxy-C56:2-[acp] + NADP(+)  (intracellular)
   Genes: MetaCyc_GH14_529_MONOMER

72. MNXR64051_i, EC 1.1.1.100
   H(+) + a cis-delta15-3-oxo-C34:1-[acp] + NADPH ⇌ a cis-delta15-3-hydroxyC34:1-[acp] + NADP(+)  (intracellular)
   Genes: MetaCyc_GH14_529_MONOMER

73. MNXR64039_i, EC 1.1.1.100
   H(+) + a cis-delta13-3-oxo-C32:1-[acp] + NADPH ⇌ a cis-delta13-3-hydroxyC32:1-[acp] + NADP(+)  (intracellular)
   Genes: MetaCyc_GH14_529_MONOMER

74. MNXR23888_i, EC 1.1.1.100
   H(+) + a 3-oxo-petroslinoyl-[acp] + NADPH ⇌ a (R)-3-hydroxypetroselinoyl-[acp] + NADP(+)  (intracellular)
   Genes: MetaCyc_GH14_529_MONOMER

75. MNXR23889_i, EC 4.2.1.-
   a petrosel-2-enoyl-[acp] + H2O ⇌ a (R)-3-hydroxypetroselinoyl-[acp]  (intracellular)

76. MNXR19616_i, EC 1.1.1.100
   H(+) + NADPH + a 3-oxoacyl-[acp] ⇌ NADP(+) + a (3R)-3-hydroxyacyl-[acyl-carrier protein]  (intracellular)
   Genes: MetaCyc_GH14_529_MONOMER

77. MNXR19611_i, EC 4.2.1.59
   H2O + a trans-2-enoyl-[acyl-carrier protein] ⇌ a (3R)-3-hydroxyacyl-[acyl-carrier protein]  (intracellular)
   Genes: MetaCyc_GH14_1604_MONOMER

78. MNXR21506_i, EC 1.1.1.100
   H(+) + a 3-oxo-glutaryl-[acp] methyl ester + NADPH ⇌ a 3R-hydroxyglutaryl-[acp] methyl ester + NADP(+)  (intracellular)

79. MNXR62989_i, EC 1.1.1.100
   H(+) + NADPH + 3-oxo-docosapentaenoyl-CoA ⇌ NADP(+) + 3-hydroxy-docosapentaenoyl-CoA  (intracellular)
   Genes: MetaCyc_GH14_529_MONOMER

80. MNXR36737_i, EC 1.5.1.24
   H2O + NADP(+) + N5-(L-1-carboxyethyl)-L-ornithine ⇌ H(+) + L-ornithinium(1+) + pyruvate + NADPH  (intracellular)
   Genes: MetaCyc_GH14_1225_MONOMER

81. 2-Acetolactate pyruvate-lyase (carboxylating) (MNXR56370_i), EC 2.2.1.6
   pyruvate + 2-Hydroxyethyl-ThPP ⇌ H(+) + 2-acetyllactate + Thiamine diphosphate  (intracellular)
   Genes: LCGT_1004
   KEGG R03050, R04672

82. MNXR57101_i, EC 2.7.6.2
   H(+) + AMP + Thiamine diphosphate ⇌ ATP + thiamine(1+)  (intracellular)
   Genes: MetaCyc_GH14_1500_MONOMER

83. MNXR62612_i
   Thiamine diphosphate + a [pyruvate dehydrogenase E2 protein] N6-S-acetyldihydrolipoyl-L-lysine ⇌ a [pyruvate dehydrogenase E2 protein] N6-lipoyl-L-lysine + 2-Hydroxyethyl-ThPP  (intracellular)

84. MNXR24112_i, EC 1.2.4.1
   H(+) + pyruvate + a [pyruvate dehydrogenase E2 protein] N6-lipoyl-L-lysine ⇌ CO(2) + a [pyruvate dehydrogenase E2 protein] N6-S-acetyldihydrolipoyl-L-lysine  (intracellular)

85. MNXR24111_i, EC 2.3.1.12
   CoA + a [pyruvate dehydrogenase E2 protein] N6-S-acetyldihydrolipoyl-L-lysine ⇌ a [pyruvate dehydrogenase E2 protein] N6-dihydrolipoyl-L-lysine + acetyl-CoA(4-)  (intracellular)

86. MNXR24110_i, EC 1.8.1.4
   H(+) + NADH(2-) + a [pyruvate dehydrogenase E2 protein] N6-lipoyl-L-lysine ⇌ a [pyruvate dehydrogenase E2 protein] N6-dihydrolipoyl-L-lysine + NAD(+)  (intracellular)
   Genes: MetaCyc_GH14_37_MONOMER or MetaCyc_GH14_38_MONOMER or MetaCyc_GH14_39_MONOMER or MetaCyc_GH14_40_MONOMER

87. 3-methyl-2-oxobutanoate:NAD+ oxidoreductase (CoA-mehtylpropanoylating) (MNXR3956_i), EC 1.2.1.25
   CoA + 3-methyl-2-oxobutanoate + NAD(+) ⇌ NADH(2-) + CO(2) + isobutyryl-CoA  (intracellular)
   Genes: MetaCyc_GH14_39_MONOMER
   KEGG R01210

88. MNXR37316_i, EC 2.3.1.41
   a 3-oxo-cis-Δ9-hexadecenoyl-[acp] + CO(2) + holo-[acyl-carrier protein] ⇌ a cis-Δ7-tetradecenoyl-[acp] + a malonyl-[acp]  (intracellular)

89. MNXR20967_i, EC 1.3.1.10
   H(+) + a trans-Δ3-cis-Δ7-tetradecenoyl-[acp] + NADPH ⇌ a cis-Δ7-tetradecenoyl-[acp] + NADP(+)  (intracellular)
   Genes: MetaCyc_GH14_1602_MONOMER

90. MNXR63284_i, EC 1.1.1.36
   H(+) + NADPH + acetoacetyl-CoA ⇌ (R)-3-hydroxybutanoyl-CoA(4-) + NADP(+)  (intracellular)
   Genes: MetaCyc_GH14_529_MONOMER

91. primary_alcohol:NADP+ oxidoreductase (MNXR14636_i), EC 1.1.1.2, 1.1.1.71
   H(+) + aldehyde + NADPH ⇌ NADP(+) + a primary alcohol  (intracellular)
   Genes: MetaCyc_GH14_204_MONOMER or MetaCyc_GH14_1434_MONOMER
   KEGG R00625, R07328

92. Glycerophosphodiester glycerophosphohydrolase (MNXR59196_i), EC 3.1.4.46
   H2O + glycerol 1-phosphodiester ⇌ H(+) + sn-glycerol 3-phosphate(2-) + a primary alcohol  (intracellular)
   Genes: MetaCyc_GH14_42_MONOMER or MetaCyc_GH14_1209_MONOMER
   KEGG R00857

93. alcohol:azurin oxidoreductase (MNXR37389_i), EC 1.1.9.1
   a primary alcohol + an oxidized azurin ⇌ aldehyde + a reduced azurin  (intracellular)
   Genes: MetaCyc_GH14_204_MONOMER or MetaCyc_GH14_1434_MONOMER
   KEGG R09480

94. MNXR37386_i, EC 1.1.2.7
   2 an oxidized cytochrome cL + a primary alcohol ⇌ 2 a reduced cytochrome cL + aldehyde  (intracellular)
   Genes: MetaCyc_GH14_204_MONOMER or MetaCyc_GH14_1434_MONOMER

95. MNXR37387_i, EC 1.1.2.8
   a primary alcohol + 2 an oxidized cytochrome c550 ⇌ aldehyde + 2 a reduced cytochrome c550  (intracellular)
   Genes: MetaCyc_GH14_204_MONOMER or MetaCyc_GH14_1434_MONOMER

96. MNXR62107_i, EC 1.8.1.-
   H2O + NAD(+) + a primary alcohol ⇌ H(+) + NADH(2-) + alkyl hydroperoxide  (intracellular)
   Genes: MetaCyc_GH14_998_MONOMER

97. RXN0-7024
   (-)-ureidoglycolate + NAD(+) ⇌ oxalurate + NADH(2-) + H(+)  (intracellular)

98. MNXR22349_i
   NADH(2-) + H2O ⇌ (6R)-6beta-hydroxy-1,4,5,6-tetrahydronicotinamide adenine dinucleotide  (intracellular)

99. MNXR22348_i
   NADH(2-) + H2O ⇌ (6S)-6beta-hydroxy-1,4,5,6-tetrahydronicotinamide adenine dinucleotide  (intracellular)

100. fluoroacetaldehyde:NAD+ oxidoreductase (MNXR8037_i), EC 1.2.1.69
   H2O + fluoroacetaldehyde + NAD(+) ⇌ 2 H(+) + NADH(2-) + fluoroacetate  (intracellular)
   KEGG R07156

101. MNXR26379_i, EC 1.17.1.4
   2 H(+) + NADH(2-) + urate ⇌ 9H-xanthine + H2O + NAD(+)  (intracellular)

102. MNXR21100_i, EC 1.1.1.1
   H(+) + NADH(2-) + 3-methoxy-4-hydroxyphenylglycolaldehyde ⇌ 3-methoxy-4-hydroxyphenylglycol + NAD(+)  (intracellular)
   Genes: MetaCyc_GH14_204_MONOMER or MetaCyc_GH14_1434_MONOMER

103. MNXR22914_i, EC 1.1.1.1
   H(+) + NADH(2-) + 3-methylthiopropanal ⇌ 3-methylthiopropanol + NAD(+)  (intracellular)
   Genes: MetaCyc_GH14_204_MONOMER or MetaCyc_GH14_1434_MONOMER

104. Secondary_alcohol:NAD+ oxidoreductase (MNXR8926_i), EC 1.1.1.1, 1.1.1.-
   H(+) + NADH(2-) + ketone ⇌ a secondary alcohol + NAD(+)  (intracellular)
   Genes: MetaCyc_GH14_204_MONOMER or MetaCyc_GH14_1434_MONOMER
   KEGG R00624

105. RXN-13872
   NAD(+) ⇌ cyclic ADP-ribose: C15H20N5O13P2 + nicotinamide  (intracellular)

106. RXN-13873
   cyclic ADP-ribose: C15H20N5O13P2 + H2O ⇌ ADP-D-ribose + H(+)  (intracellular)

107. RXN66-478
   phytol + NAD(+) ⇌ phytenal: C20H38O + NADH(2-) + H(+)  (intracellular)
   Genes: MetaCyc_GH14_204_MONOMER or MetaCyc_GH14_1434_MONOMER

108. 3-Methylbutanol:NAD(P) oxidoreductase (MNXR16261_i), EC 1.1.1.1, 1.1.1.265
   H(+) + NADH(2-) + 3-methylbutanal ⇌ isoamylol + NAD(+)  (intracellular)
   Genes: MetaCyc_GH14_204_MONOMER or MetaCyc_GH14_1434_MONOMER
   KEGG R05685

109. MNXR22689_i, EC 1.1.1.1
   H(+) + NADH(2-) + 3-indoleglycolaldehyde ⇌ NAD(+) + indole-3-glycol  (intracellular)
   Genes: MetaCyc_GH14_204_MONOMER or MetaCyc_GH14_1434_MONOMER

110. MNXR22890_i, EC 1.1.1.1
   H(+) + NADH(2-) + isobutyraldehyde ⇌ isobutanol + NAD(+)  (intracellular)
   Genes: MetaCyc_GH14_204_MONOMER or MetaCyc_GH14_1434_MONOMER

111. MNXR22908_i, EC 1.1.1.1
   H(+) + NADH(2-) + 2-methylbutanal ⇌ 2-methylbutan-1-ol + NAD(+)  (intracellular)
   Genes: MetaCyc_GH14_204_MONOMER or MetaCyc_GH14_1434_MONOMER

112. MNXR61938_i, EC 6.5.1.2
   DNA + NAD(+) + (deoxynucleotides)(m) ⇌ AMP + beta-nicotinamide D-ribonucleotide + (deoxynucleotides)(m)  (intracellular)
   Genes: MetaCyc_GH14_310_MONOMER

113. MNXR61937_i, EC 6.5.1.1
   diphosphate(3-) + AMP + deoxyribonucleotide ⇌ deoxyribonucleotide + ATP + (deoxynucleotides)(m)  (intracellular)
   Genes: MetaCyc_GH14_310_MONOMER

114. MNXR21032_i, EC 1.1.1.1
   H(+) + NADH(2-) + (5-hydroxyindol-3-yl)acetaldehyde ⇌ NAD(+) + 5-hydroxytryptophol  (intracellular)
   Genes: MetaCyc_GH14_204_MONOMER or MetaCyc_GH14_1434_MONOMER

115. MNXR23950_i, EC 1.3.1.9
   H(+) + NADH(2-) + a trans oct-2-enoyl-[acp] ⇌ an octanoyl-[acp] + NAD(+)  (intracellular)
   Genes: MetaCyc_GH14_1602_MONOMER

116. MNXR23869_i, EC 1.3.1.39
   H(+) + NADPH + a trans oct-2-enoyl-[acp] ⇌ NADP(+) + an octanoyl-[acp]  (intracellular)

117. MNXR37882_i, EC 2.3.1.41
   CO(2) + a 3-oxo-decanoyl-[acp] + holo-[acyl-carrier protein] ⇌ an octanoyl-[acp] + a malonyl-[acp]  (intracellular)

118. RXN3O-1803
   a palmitoyl-[acp] + a malonyl-[acp] ⇌ a 3-oxo-stearoyl-[acp] + CO(2) + holo-[acyl-carrier protein]  (intracellular)

119. MNXR23932_i, EC 1.1.1.100
   H(+) + a 3-oxo-stearoyl-[acp] + NADPH ⇌ a (R)-3-hydroxystearoyl-[acp] + NADP(+)  (intracellular)
   Genes: MetaCyc_GH14_529_MONOMER

120. MNXR23933_i, EC 4.2.1.59
   a trans-octadec-2-enoyl-[acp] + H2O ⇌ a (R)-3-hydroxystearoyl-[acp]  (intracellular)

121. MNXR23866_i, EC 1.3.1.39
   H(+) + NADPH + a trans hex-2-enoyl-[acp] ⇌ NADP(+) + a hexanoyl-[acp]  (intracellular)
   Genes: MetaCyc_GH14_1602_MONOMER

122. MNXR23949_i, EC 1.3.1.9
   H(+) + NADH(2-) + a trans hex-2-enoyl-[acp] ⇌ a hexanoyl-[acp] + NAD(+)  (intracellular)

123. acyl-[acyl-carrier-protein]:NAD+ oxidoreductase (MNXR56671_i), EC 1.3.1.9
   H(+) + NADH(2-) + a trans-2-enoyl-[acyl-carrier protein] ⇌ NAD(+) + acyl-[acyl-carrier protein]  (intracellular)
   Genes: MetaCyc_GH14_1602_MONOMER
   KEGG R01403

124. Acyl-[acyl-carrier protein]:NADP+ oxidoreductase (MNXR56664_i), EC 1.3.1.10, 1.3.1.39
   H(+) + a trans-2-enoyl-[acyl-carrier protein] + NADPH ⇌ NADP(+) + acyl-[acyl-carrier protein]  (intracellular)
   Genes: MetaCyc_GH14_1602_MONOMER
   KEGG R01404

125. acyl-ACP:1-acyl-sn-glycerol-3-phosphate 2-O-acyltransferase (MNXR61131_i), EC 2.3.1.51
   a 1,2-diacylglycerol-3-phosphate + holo-[acyl-carrier protein] ⇌ 1-acyl-sn-glycerol 3-phosphate + acyl-[acyl-carrier protein]  (intracellular)
   Genes: MetaCyc_GH14_69_MONOMER
   KEGG R09381

126. MNXR63931_i, EC 2.3.1.51
   a 1,2-diacylglycerol-3-phosphate + holo-[acyl-carrier protein] ⇌ 1-acyl-sn-glycerol 3-phosphate + a 2,3,4-saturated fatty acyl-[acp]  (intracellular)

127. MNXR20331_i, EC 1.3.1.10
   H(+) + a trans-2-enoyl-[acyl-carrier protein] + NADPH ⇌ NADP(+) + a 2,3,4-saturated fatty acyl-[acp]  (intracellular)

128. MNXR20330_i, EC 1.3.1.9
   H(+) + NADH(2-) + a trans-2-enoyl-[acyl-carrier protein] ⇌ a 2,3,4-saturated fatty acyl-[acp] + NAD(+)  (intracellular)

129. MNXR36837_i, EC 2.3.1.41
   CO(2) + a 3-oxoacyl-[acp] + holo-[acyl-carrier protein] ⇌ a 2,3,4-saturated fatty acyl-[acp] + a malonyl-[acp]  (intracellular)
   Genes: MetaCyc_GH14_526_MONOMER or MetaCyc_GH14_530_MONOMER

130. MNXR36778_i, EC 2.3.1.179
   a 3-oxo-cis-vaccenoyl-[acp] + CO(2) + holo-[acyl-carrier protein] ⇌ a palmitoleoyl-[acp] + a malonyl-[acp]  (intracellular)

131. MNXR37888_i, EC 3.1.2.14
   H2O + a palmitoleoyl-[acp] ⇌ H(+) + holo-[acyl-carrier protein] + palmitoleate  (intracellular)

132. MNXR62017_i, EC 2.3.1.39
   H(+) + holo-[acyl-carrier protein] + malonyl-CoA ⇌ CoA + a malonyl-[acp]  (intracellular)
   Genes: MetaCyc_GH14_528_MONOMER

133. MNXR47463_i, EC 2.3.1.41
   CO(2) + an acetoacetyl-[acp] + holo-[acyl-carrier protein] ⇌ acetyl-[acyl-carrier protein] + a malonyl-[acp]  (intracellular)
   Genes: MetaCyc_GH14_526_MONOMER or MetaCyc_GH14_530_MONOMER